AGORA 1.03 Rhodococcus erythropolis PR4: Purine synthesis
Organism: Rhodococcus erythropolis PR4
12 reactions and 14 genes.

- N6-(1,2-Dicarboxyethyl)-AMP <=> AMP + Fumarate in the cytosol. adenylsuccinate lyase (EC 4.3.2.2), encoded by 234621.6.peg.1482.
- (S)-2-[5-Amino-1-(5-phospho-D-ribosyl)imidazole-4-carboxamido]succinate <=> 5-Amino-1-(5-Phospho-D-ribosyl)imidazole-4-carboxamide + Fumarate in the cytosol. adenylosuccinate lyase (EC 4.3.2.2), encoded by 234621.6.peg.1482.
- 10-Formyltetrahydrofolate + 5-Amino-1-(5-Phospho-D-ribosyl)imidazole-4-carboxamide <=> 5-Formamido-1-(5-phospho-D-ribosyl)imidazole-4-carboxamide + 5,6,7,8-Tetrahydrofolate in the cytosol. Phosphoribosylaminoimidazolecarboxamide Formyltransferase (EC 2.1.2.3), encoded by 234621.6.peg.4972.
- H2O + IMP <=> 5-Formamido-1-(5-phospho-D-ribosyl)imidazole-4-carboxamide in the cytosol. IMP Cyclohydrolase (EC 2.1.2.3, 3.5.4.10), encoded by 234621.6.peg.4972.
- L-glutamine + H2O + 5-Phospho-alpha-D-ribose 1-diphosphate => L-glutamate(1-) + Diphosphate + 5-Phospho-beta-D-ribosylamine in the cytosol. Glutamine Phosphoribosyldiphosphate Amidotransferase (EC 2.4.2.14), encoded by 234621.6.peg.5383.
- ATP + Glycine + 5-Phospho-beta-D-ribosylamine => ADP + N1-(5-Phospho-D-ribosyl)glycinamide + H+ + phosphate in the cytosol. phosphoribosylglycinamide synthetase, encoded by 234621.6.peg.1469.
- 10-Formyltetrahydrofolate + N1-(5-Phospho-D-ribosyl)glycinamide => N2-Formyl-N1-(5-phospho-D-ribosyl)glycinamide + H+ + 5,6,7,8-Tetrahydrofolate in the cytosol. phosphoribosylglycinamide formyltransferase, irreversible, encoded by 234621.6.peg.1918 or 234621.6.peg.4973.
- ATP + N2-Formyl-N1-(5-phospho-D-ribosyl)glycinamide + L-glutamine + H2O => ADP + 2-(Formamido)-N1-(5-phospho-D-ribosyl)acetamidine + L-glutamate(1-) + H+ + phosphate in the cytosol. Phosphoribosylformylglycinamidine Synthase (EC 6.3.5.3), encoded by 234621.6.peg.1505 or 234621.6.peg.1506 or 234621.6.peg.5387.
- ATP + 2-(Formamido)-N1-(5-phospho-D-ribosyl)acetamidine => ADP + 5-amino-1-(5-phospho-D-ribosyl)imidazole + 2 H+ + phosphate in the cytosol. phosphoribosylaminoimidazole synthase (EC 6.3.3.1), encoded by 234621.6.peg.5379.
- 5-amino-1-(5-phospho-D-ribosyl)imidazole + ATP + Bicarbonate => 5-amino-1-(5-phospho-D-ribosyl)imidazole-4-carboxylate + ADP + H+ + phosphate in the cytosol. Phosphoribosylaminoimidazole carboxylase, encoded by 234621.6.peg.2638 or 234621.6.peg.2639.
- 5-amino-1-(5-phospho-D-ribosyl)imidazole-4-carboxylate + L-aspartate(1-) + ATP => (S)-2-[5-Amino-1-(5-phospho-D-ribosyl)imidazole-4-carboxamido]succinate + ADP + H+ + phosphate in the cytosol. phosphoribosylaminoimidazolesuccinocarboxamide synthase (EC 6.3.2.6), encoded by 234621.6.peg.1492.
- ATP + Formate + N1-(5-Phospho-D-ribosyl)glycinamide => ADP + N2-Formyl-N1-(5-phospho-D-ribosyl)glycinamide + H+ + phosphate in the cytosol. GAR transformylase-T (EC 2.1.2, 2.1.2.-), encoded by g.461.peg.1124.

Genes: 234621.6.peg.1482, 234621.6.peg.4972, 234621.6.peg.2638, 234621.6.peg.2639, 234621.6.peg.1918, 234621.6.peg.4973, g.461.peg.1124, 234621.6.peg.5383, 234621.6.peg.1469, 234621.6.peg.5379, 234621.6.peg.1492, 234621.6.peg.1505, 234621.6.peg.1506, 234621.6.peg.5387